Geobacter metallireducens GS-15_GCF_000012925.1.seed (wupeng1998/PEAR): Vitamin B6 metabolism
Organism: Geobacter metallireducens
4 reactions and 4 genes.
The model file names no subsystems; reactions are grouped by the subsystem or pathway that their identifiers have in BiGG, VMH, KEGG or MetaCyc, so a group may be only a fragment of its pathway.

1. pyridoxine 5'-phosphate synthase, EC 2.6.99.2
   1-deoxy-D-xylulose5-phosphate + 3-Amino-2-oxopropyl phosphate => 2 H2O + Phosphate + H+ + Pyridoxine phosphate  (cytosol)
   Genes: WP_004511959.1

2. NAD-dependent threonine 4-phosphate dehydrogenase, EC 1.1.1.262
   NAD + 4-(Phosphonooxy)-threonine <=> NADH + H+ + 2-Amino-3-oxo-4-phosphonooxybutyrate  (cytosol)
   Genes: WP_011366188.1

3. O-Phospho-4-hydroxy-L-threonine phospho-lyase (adding water), EC 4.2.3.1
   H2O + 4-(Phosphonooxy)-threonine => Phosphate + 4-Hydroxy-L-threonine  (cytosol)
   Genes: WP_004511433.1

4. O-Phospho-4-hydroxy-L-threonine:2-oxoglutarate aminotransferase, EC 2.6.1.52
   2-Oxoglutarate + 4-(Phosphonooxy)-threonine <=> L-Glutamate + 2-Oxo-3-hydroxy-4-phosphobutanoate  (cytosol)
   Genes: WP_004513889.1

Genes: WP_004511959.1, WP_011366188.1, WP_004511433.1, WP_004513889.1